Membrane bioenergetics in an organism or community that the file does not name
Subsystem of NT5049 (franciscozorrilla/melanie_screen_GEMs), a genome-scale metabolic model of an organism or community that the file does not name. It holds 3 reactions and 2 genes.
The model file names no subsystems; reactions are grouped by the subsystem or pathway that their identifiers have in BiGG, VMH, KEGG or MetaCyc, so a group may be only a fragment of its pathway.

reaction | equation | compartment | EC | gene rule | PMID
FMNRy: FMN reductase  NADPH dependent | FMN + H+ + NADPH => NADP+ + Flavin mononucleotide reduced | cytosol | - | NZ_LR699004_1_2 | -
CYTB_B3: Menauinol oxidase  72 protons | 4 H+ [cytosol] + 0.5 O2 [cytosol] + Menaquinol 7 [cytosol] => H2O [cytosol] + 4 H+ [extracellular space] + Menaquinone 7 [cytosol] | several | - | - | -
NADH4: NADH dehydrogenase  Menaquinone 7  no proton | H+ + NADH + Menaquinone 7 => NAD+ + Menaquinol 7 | cytosol | - | NZ_LR699004_1_3308 | -

Genes: NZ_LR699004_1_2, NZ_LR699004_1_3308